# Cardiolipin Biosynthesis CL(10:0/a-15:0/22:0/24:0) (SMP0179706)

Organism: Homo sapiens
Category: Metabolic

## Summary
Cardiolipin (CL) is an important component of the inner mitochondrial membrane where it constitutes about 20% of the total lipid composition. It is essential for the optimal function of numerous enzymes that are involved in mitochondrial energy metabolism (Wikipedia). Cardiolipin biosynthesis occurs mainly in the mitochondria, but there also exists an alternative synthesis route for CDP-diacylglycerol that takes place in the endoplasmic reticulum. This second route may supplement this pathway. All membrane-localized enzymes are coloured dark green in the image. First, dihydroxyacetone phosphate (or glycerone phosphate) from glycolysis is used by the cytosolic enzyme glycerol-3-phosphate dehydrogenase [NAD(+)] to synthesize sn-glycerol 3-phosphate. Second, the mitochondrial outer membrane enzyme glycerol-3-phosphate acyltransferase esterifies an acyl-group to the sn-1 position of sn-glycerol 3-phosphate to form 1-acyl-sn-glycerol 3-phosphate (lysophosphatidic acid or LPA). Third, the enzyme 1-acyl-sn-glycerol-3-phosphate acyltransferase converts LPA into phosphatidic acid (PA or 1,2-diacyl-sn-glycerol 3-phosphate) by esterifying an acyl-group to the sn-2 position of the glycerol backbone. PA is then transferred to the inner mitochondrial membrane to continue cardiolipin synthesis. Fourth, magnesium-dependent phosphatidate cytidylyltransferase catalyzes the conversion of PA into CDP-diacylglycerol. Fifth, CDP-diacylglycerol--glycerol-3-phosphate 3-phosphatidyltransferase synthesizes phosphatidylglycerophosphate (PGP). Sixth, phosphatidylglycerophosphatase and protein-tyrosine phosphatase dephosphorylates PGP to form phosphatidylglycerol (PG). Last, cardiolipin synthase catalyzes the synthesis of cardiolipin by transferring a phosphatidyl group from a second CDP-diacylglycerol to PG. It requires a divalent metal cation cofactor.

## Proteins
Glycerol-3-phosphate dehydrogenase [NAD(+)], cytoplasmic (GPD1, P21695); 1-Acyl-sn-glycerol-3-phosphate acyltransferase epsilon (AGPAT5, Q9NUQ2); Phosphatidate cytidylyltransferase 2 (CDS2, O95674); CDP-diacylglycerol--glycerol-3-phosphate 3-phosphatidyltransferase, mitochondrial (PGS1, Q32NB8); Phosphatidylglycerophosphatase and protein-tyrosine phosphatase 1 (PTPMT1, Q8WUK0); Cardiolipin synthase (CRLS1, Q9UJA2); Glycerol-3-phosphate acyltransferase

## Genes in the diagram
GPAM

## Metabolites
Anteisopentadecanoyl-CoA; CDP-DG(22:0/24:0); Coenzyme A; Cytidine monophosphate; Cytidine triphosphate; Decanoyl-CoA; Dihydroxyacetone phosphate; Glycerol 3-phosphate; Hydrogen Ion; LysoPA(10:0/0:0); NAD; NADH; PA(10:0/a-15:0); PG(16:0/16:0); Phosphate; Pyrophosphate; Water

## Reactions among these elements
1. Dihydroxyacetone phosphate + NADH => Glycerol 3-phosphate + NAD; catalysed by Glycerol-3-phosphate dehydrogenase [NAD(+)], cytoplasmic (GPD1)
2. Decanoyl-CoA + Glycerol 3-phosphate => Coenzyme A + LysoPA(10:0/0:0); catalysed by Glycerol-3-phosphate acyltransferase (GPAM), glycerol-3-phosphate acyltransferase
3. LysoPA(10:0/0:0) + Anteisopentadecanoyl-CoA => Coenzyme A + PA(10:0/a-15:0); catalysed by 1-Acyl-sn-glycerol-3-phosphate acyltransferase epsilon

## References
PMID 16678169, PMID 21173190, PMID 22409430, PMID 18238778, PMID 16460752, PMID 24549054, PMID 7772607, PMID 14702039, PMID 17974005